Cardiolipin Biosynthesis CL(14:0/18:0/20:3(8Z,11Z,14Z)/20:5(5Z,8Z,11Z,14Z,17Z)) (SMP0083062, PW084080)

Organism: Caenorhabditis elegans
Category: Metabolite Pathway / Metabolic

Description
Cardiolipin (CL) is an important component of the inner mitochondrial membrane where it constitutes about 20% of the total lipid composition. It is essential for the optimal function of numerous enzymes that are involved in mitochondrial energy metabolism (Wikipedia). Cardiolipin biosynthesis occurs mainly in the mitochondria, but there also exists an alternative synthesis route for CDP-diacylglycerol that takes place in the endoplasmic reticulum. This second route may supplement this pathway. All membrane-localized enzymes are coloured dark green in the image. First, dihydroxyacetone phosphate (or glycerone phosphate) from glycolysis is used by the cytosolic enzyme glycerol-3-phosphate dehydrogenase [NAD(+)] to synthesize sn-glycerol 3-phosphate. Second, the mitochondrial outer membrane enzyme glycerol-3-phosphate acyltransferase esterifies an acyl-group to the sn-1 position of sn-glycerol 3-phosphate to form 1-acyl-sn-glycerol 3-phosphate (lysophosphatidic acid or LPA). Third, the enzyme 1-acyl-sn-glycerol-3-phosphate acyltransferase converts LPA into phosphatidic acid (PA or 1,2-diacyl-sn-glycerol 3-phosphate) by esterifying an acyl-group to the sn-2 position of the glycerol backbone. PA is then transferred to the inner mitochondrial membrane to continue cardiolipin synthesis. Fourth, magnesium-dependent phosphatidate cytidylyltransferase catalyzes the conversion of PA into CDP-diacylglycerol. Fifth, CDP-diacylglycerol--glycerol-3-phosphate 3-phosphatidyltransferase synthesizes phosphatidylglycerophosphate (PGP). Sixth, phosphatidylglycerophosphatase and protein-tyrosine phosphatase dephosphorylates PGP to form phosphatidylglycerol (PG). Last, cardiolipin synthase catalyzes the synthesis of cardiolipin by transferring a phosphatidyl group from a second CDP-diacylglycerol to PG.

Proteins
Probable glycerol-3-phosphate dehydrogenase 2 (gpdh-2, P34517); Probable cardiolipin synthase (CMP-forming) (crls-1, O01916); Uncharacterized protein (F13D11.3, Q19388); CDP-diacylglycerol--glycerol-3-phosphate 3-phosphatidyltransferase (pgs-1, Q9BL79); Phosphatidate cytidylyltransferase (cdgs-1, P53439); Putative 1-acyl-sn-glycerol-3-phosphate acyltransferase acl-1 (acl-1, Q93841); Probable glycerol-3-phosphate acyltransferase, mitochondrial (acl-6, Q22949)

Metabolites
CDP-DG(14:0/18:0); CDP-DG(20:3(8Z,11Z,14Z)/20:5(5Z,8Z,11Z,14Z,17Z)); CL(14:0/18:0/20:3(8Z,11Z,14Z)/20:5(5Z,8Z,11Z,14Z,17Z)); Coenzyme A; Cytidine monophosphate; Cytidine triphosphate; Dihydroxyacetone phosphate; Glycerol 3-phosphate; Hydrogen Ion; LPA(14:0/0:0); NAD; NADH; PA(14:0/18:0); PG(14:0/18:0); PGP(14:0/18:0); Phosphate; Pyrophosphate; Stearoyl-CoA; Tetradecanoyl-CoA; Water

Steps
1. NADH + Dihydroxyacetone phosphate + Hydrogen Ion => NAD + Glycerol 3-phosphate; enzyme: Glycerol-3-phosphate dehydrogenase [NAD(+)], cytoplasmic (gpdh-2)
2. Tetradecanoyl-CoA + Glycerol 3-phosphate => Coenzyme A + LPA(14:0/0:0); enzyme: Probable glycerol-3-phosphate acyltransferase, mitochondrial (acl-6)
3. Stearoyl-CoA + LPA(14:0/0:0) => Coenzyme A + PA(14:0/18:0); enzyme: Putative 1-acyl-sn-glycerol-3-phosphate acyltransferase acl-1 (acl-1)
4. Transport: PA(14:0/18:0) [Mitochondrial Outer Membrane] => PA(14:0/18:0) [Mitochondrial Inner Membrane]
5. Cytidine triphosphate + PA(14:0/18:0) => CDP-DG(14:0/18:0) + Pyrophosphate; enzyme: Phosphatidate cytidylyltransferase (cdgs-1); EC 2.7.7.41
6. CDP-DG(14:0/18:0) + Glycerol 3-phosphate => Cytidine monophosphate + PGP(14:0/18:0); enzyme: CDP-diacylglycerol--glycerol-3-phosphate 3-phosphatidyltransferase (pgs-1); EC 2.7.8.5
7. Water + PGP(14:0/18:0) => PG(14:0/18:0) + Phosphate; enzyme: Uncharacterized protein (F13D11.3)
8. PG(14:0/18:0) + CDP-DG(20:3(8Z,11Z,14Z)/20:5(5Z,8Z,11Z,14Z,17Z)) => Cytidine monophosphate + CL(14:0/18:0/20:3(8Z,11Z,14Z)/20:5(5Z,8Z,11Z,14Z,17Z)); enzyme: Probable cardiolipin synthase (CMP-forming) (crls-1)

Linked pathways
Glycolysis via Dihydroxyacetone phosphate

References
PMID 22409430, PMID 28978773, PMID 26121959, PMID 7906398, PMID 9851916, PMID 24449268